De Novo Triacylglycerol Biosynthesis TG(8:0/a-17:0/a-25:0) (SMP0037446, PW038349)

Organism: Homo sapiens
Category: Metabolic

Description:
A triglyceride (TG, triacylglycerol, TAG, or triacylglyceride) is an ester derived from glycerol and three fatty acids. Triglycerides are the main constituents of body fat in humans and other animals, as well as vegetable fat. They are also present in the blood to enable the bidirectional transference of adipose fat and blood glucose from the liver, and are a major component of human skin oils. (Wikipedia) De novo biosynthesis of triglycerides is also known as the phosphatidic acid pathway, and it is mainly associated with the liver and adipose tissue. All membrane-localized enzymes are coloured dark green in the image. First, dihydroxyacetone phosphate (or glycerone phosphate) from glycolysis is used by the cytosolic enzyme glycerol-3-phosphate dehydrogenase [NAD(+)] to synthesize sn-glycerol 3-phosphate. Second, the mitochondrial outer membrane enzyme glycerol-3-phosphate acyltransferase esterifies an acyl-group to the sn-1 position of sn-glycerol 3-phosphate to form 1-acyl-sn-glycerol 3-phosphate (lysophosphatidic acid or LPA). The next three steps are localized to the endoplasmic reticulum membrane. The enzyme 1-acyl-sn-glycerol-3-phosphate acyltransferase converts LPA into phosphatidic acid (1,2-diacyl-sn-glycerol 3-phosphate) by esterifying an acyl-group to the sn-2 position of the glycerol backbone. Next, magnesium-dependent phosphatidate phosphatase catalyzes the conversion of phosphatidic acid into diacylglycerol. Last, the enzyme diacylglycerol O-acyltransferase synthesizes triacylglycerol from diacylglycerol and a fatty acyl-CoA.

Steps:
1. NADH + Dihydroxyacetone phosphate + Hydrogen Ion => NAD + Glycerol 3-phosphate; catalysed by Glycerol-3-phosphate dehydrogenase [NAD(+)], cytoplasmic (GPD1)
2. Octanoyl-CoA + Glycerol 3-phosphate => Coenzyme A + LPA(8:0/0:0); catalysed by Glycerol-3-phosphate acyltransferase 1, mitochondrial (GPAM)
3. LPA(8:0/0:0) + Anteisoheptadecanoyl-CoA => Coenzyme A + PA(8:0/a-17:0); catalysed by 1-acyl-sn-glycerol-3-phosphate acyltransferase alpha (AGPAT1)
4. PA(8:0/a-17:0) + Water => DG(8:0/a-17:0/0:0) + Phosphate; catalysed by Phosphatidate phosphatase LPIN1 (LPIN1)
5. DG(8:0/a-17:0/0:0) + Anteisopentacosanoyl-CoA => Coenzyme A + TG(8:0/a-17:0/a-25:0); catalysed by Diacylglycerol O-acyltransferase 1 (DGAT1)

Linked pathways:
Glycolysis via Dihydroxyacetone phosphate

Proteins:
Glycerol-3-phosphate acyltransferase 1, mitochondrial (GPAM, Q9HCL2); Glycerol-3-phosphate dehydrogenase [NAD(+)], cytoplasmic (GPD1, P21695); 1-acyl-sn-glycerol-3-phosphate acyltransferase alpha (AGPAT1, Q99943); Diacylglycerol O-acyltransferase 1 (DGAT1, O75907); Phosphatidate phosphatase LPIN1 (LPIN1, Q14693)

Metabolites:
Anteisoheptadecanoyl-CoA; Anteisopentacosanoyl-CoA; Coenzyme A; DG(8:0/a-17:0/0:0); Dihydroxyacetone phosphate; Glycerol 3-phosphate; Hydrogen Ion; LPA(8:0/0:0); NAD; NADH; Octanoyl-CoA; PA(8:0/a-17:0); Phosphate; TG(8:0/a-17:0/a-25:0); Water

References:
PMID 18238778, PMID 21873652, PMID 16214399, PMID 8944226, PMID 24549054, PMID 7772607, PMID 14702039, PMID 17974005